One subsystem of NT5024 (franciscozorrilla/melanie_screen_GEMs), a genome-scale metabolic model of an organism or community that the file does not name: 10 reactions and 9 genes.
The model file names no subsystems; reactions are grouped by the subsystem or pathway that their identifiers have in BiGG, VMH, KEGG or MetaCyc, so a group may be only a fragment of its pathway.

1. Citramalate synthase
   Acetyl-CoA + H2O + Pyruvate → CoA + H+ + Citramalate  (cytosol)
   Genes: NZ_CP089331_1_363

2. Citramalate dehydratase
   Citramalate ⇌ H2O + Citraconate  (cytosol)

3. 3-methylmalate hydratase, EC 4.2.1.35
   H2O + Citraconate ⇌ D-erythro-3-Methylmalate  (cytosol)

4. 3-methylmalate dehydrogenase, EC 1.1.1
   NAD+ + D-erythro-3-Methylmalate → H+ + NADH + 2-methyl-3-oxosuccinate  (cytosol)
   Genes: NZ_CP089331_1_564

5. 2-methyl-3-oxosuccinate decarboxylation, EC 4.1.1.3
   H+ + 2-methyl-3-oxosuccinate → 2-Oxobutanoate + CO2  (cytosol)
   Genes: none (spontaneous)

6. Phenylacetate-CoA ligase (hydroxyphenylacetate), EC 6.2.1.-
   ATP + CoA + 4-Hydroxyphenylacetate → AMP + Diphosphate + 4 Hydroxyphenylacetyl CoA C29H42N7O18P3S  (cytosol)
   Genes: NZ_CP089331_1_1463 or NZ_CP089331_1_1470 or NZ_CP089331_1_56

7. Phenylacetate-CoA ligase (indoleacetate)
   ATP + CoA + Indole 3 acetate → AMP + Diphosphate + S-2-(indol-3-yl)acetyl-CoA  (cytosol)
   Genes: NZ_CP089331_1_1463 or NZ_CP089331_1_1470 or NZ_CP089331_1_56

8. Pyridoxal-5-phosphate synthase
   Glyceraldehyde 3-phosphate + L-Glutamine + Alpha-D-Ribose 5-phosphate → L-Glutamate + H+ + 3 H2O + Phosphate + Pyridoxal 5'-phosphate  (cytosol)
   Genes: NZ_CP089331_1_1038 or (NZ_CP089331_1_1038 and NZ_CP089331_1_1039)

9. Ornithine transacetylase, EC 2.3.1.35
   N2-Acetyl-L-ornithine + L-Glutamate ⇌ N-Acetyl-L-glutamate + Ornithine  (cytosol)
   Genes: NZ_CP089331_1_31 or NZ_CP089331_1_703

10. Phosphoserine:homoserine phosphotransferase
   L-Homoserine + O-Phospho-L-serine → O-Phospho-L-homoserine + L-Serine  (cytosol)

Genes: NZ_CP089331_1_564, NZ_CP089331_1_363, NZ_CP089331_1_31, NZ_CP089331_1_703, NZ_CP089331_1_1463, NZ_CP089331_1_1470, NZ_CP089331_1_56, NZ_CP089331_1_1038, NZ_CP089331_1_1039

Subsystem: Amino Acid Metabolism